One subsystem of AGORA2 Escherichia coli O104 H4 str 11 02913, a genome-scale metabolic model of Escherichia coli O104 H4 str 11 02913, version 2.01: 24 reactions and 22 genes.

1. S-Adenosyl-L-methionine:zymosterol C-methyltransferase
   S-Adenosyl-L-methionine + zymosterol <=> S-Adenosyl-L-homocysteine + Fecosterol + H+  (cytosol)
   Genes: WP_000816232.1 or BAE57_RS02410

2. S-Adenosyl-L-methionine: Cycloartenol Methyltransferase
   S-Adenosyl-L-methionine + Cycloartenol <=> 24-Methylenecycloartanol + S-Adenosyl-L-homocysteine + H+  (cytosol)
   Genes: WP_000816232.1 or BAE57_RS02410

3. S-Adenosyl-L-methionine:cytochrome-c-L-lysine N6-methyltransferase
   Protein N6,N6-dimethyl-L-lysine + S-Adenosyl-L-methionine <=> Protein N6,N6,N6-trimethyl-L-lysine + S-Adenosyl-L-homocysteine  (cytosol)
   Genes: BAE57_RS25205

4. S-Adenosyl-L-methionine:calmodulin-L-lysine N6-methyltransferase
   S-Adenosyl-L-methionine + Calmodulin L-lysine <=> S-Adenosyl-L-homocysteine + Calmodulin N6-methyl-L-lysine + H+  (cytosol)
   Genes: BAE57_RS25205

5. S-adenosyl-L-methionine:16-methoxy-2,3-dihydro-3-hydroxytabersonine N-methyltransferase
   16-Methoxy-2,3-dihydro-3-hydroxytabersonine + S-Adenosyl-L-methionine <=> S-Adenosyl-L-homocysteine + Deacetoxyvindoline + H+  (cytosol)
   Genes: WP_000805455.1 or BAE57_RS12795

6. S-Adenosyl-L-methionine:5,7,4-trihydroxyflavone 4-O-methyltransferase
   S-Adenosyl-L-methionine + Apigenin <=> Acacetin + S-Adenosyl-L-homocysteine + H+  (cytosol)
   Genes: BAE57_RS20945 or WP_000098911.1

7. hydroxycinnamoyl-CoA:anthocyanidin 3,5-diglucoside 5-O-glucoside-6-O-hydroxycinnamoyltransferase
   Caffeoyl-CoA + Pelargonidin 3,5-di-beta-D-glucoside <=> CoA + H+ + Pelargonidin 3-glucoside 5-caffeoylglucoside  (cytosol)
   Genes: BAE57_RS08105

8. hydroxycinnamoyl-CoA:anthocyanidin 3,5-diglucoside 5-O-glucoside-6-O-hydroxycinnamoyltransferase
   Caffeoyl-CoA + Delphinidin 3,5-diglucoside <=> CoA + Delphinidin 3-glucoside 5-caffoyl-glucoside + H+  (cytosol)
   Genes: BAE57_RS08105

9. hydroxycinnamoyl-CoA:anthocyanidin 3,5-diglucoside 5-O-glucoside-6-O-hydroxycinnamoyltransferase
   4-coumaroyl-CoA(4-) + Pelargonidin 3,5-di-beta-D-glucoside <=> Pelargonidin 3-O-beta-D-glucoside 5-O-(6-coumaroyl-beta-D-glucoside) + CoA  (cytosol)
   Genes: BAE57_RS08105

10. hydroxycinnamoyl-CoA:anthocyanidin 3,5-diglucoside 5-O-glucoside-6-O-hydroxycinnamoyltransferase
   4-coumaroyl-CoA(4-) + Delphinidin 3,5-diglucoside <=> Delphinidin 3-O-beta-D-glucoside 5-O-(6-coumaroyl-beta-D-glucoside) + CoA  (cytosol)
   Genes: BAE57_RS08105

11. hydroxycinnamoyl-CoA:anthocyanidin 3,5-diglucoside 5-O-glucoside-6-O-hydroxycinnamoyltransferase
   Caffeoyl-CoA + Cyanin <=> Cyanidin 3-glucoside 5-caffeoylglucoside + CoA + H+  (cytosol)
   Genes: BAE57_RS08105

12. hydroxycinnamoyl-CoA:anthocyanidin 3,5-diglucoside 5-O-glucoside-6-O-hydroxycinnamoyltransferase
   4-coumaroyl-CoA(4-) + Cyanin <=> Cyanidin 3-O-beta-D-glucoside 5-O-(6-coumaroyl-beta-D-glucoside) + CoA  (cytosol)
   Genes: BAE57_RS08105

13. Kievitone-hydrate hydro-lyase
   Kievitone hydrate <=> H2O + Kievitone  (cytosol)
   Genes: BAE57_RS18880

14. 4-Methylumbelliferyl-acetate acylhydrolase
   4-Methylumbelliferyl acetate + H2O <=> Acetate + H+ + Hymecromone  (cytosol)
   Genes: BAE57_RS14640 or WP_000801832.1

15. Malonyl-CoA:anthranilate N-malonyltransferase
   anthranilate + Malonyl-CoA <=> CoA + N-Malonylanthranilate  (cytosol)
   Genes: WP_001186650.1 or BAE57_RS12950

16. (R)-mandelate:NAD+ 2-oxidoreductase
   NAD+ + (R)-Mandelate <=> Benzoylformate + H+ + NADH  (cytosol)
   Genes: BAE57_RS06020 or WP_000799956.1 or WP_001289162.1

17. Orsellinate carboxy-lyase
   H+ + Orsellinate <=> CO2 + Orcinol  (cytosol)
   Genes: WP_000863197.1

18. quercetin:oxygen 2,3-oxidoreductase (decyclizing)
   O2 + Quercetin <=> 2-Protocatechoylphloroglucinolcarboxylate + carbon monoxide  (cytosol)
   Genes: WP_000639066.1

19. (R)-(+)-Citronellal:NAD+ Oxidoreductase
   H2O + NAD+ + (R)-(+)-Citronellal <=> Citronellate + 2 H+ + NADH  (cytosol)
   Genes: WP_000799956.1 or BAE57_RS06020 or WP_001289162.1

20. (S)-(-)-Citronellal:NAD+ Oxidoreductase
   H2O + NAD+ + (S)-3,7-Dimethyloct-6-enal <=> Citronellate + 2 H+ + NADH  (cytosol)
   Genes: WP_001289162.1 or BAE57_RS06020 or WP_000799956.1

21. thiomorpholine-3-carboxylate:NADP+ 5,6-oxidoreductase
   NADP+ + Thiomorpholine 3-carboxylate <=> 3,4-Dehydrothiomorpholine-3-carboxylate + H+ + NADPH  (cytosol)
   Genes: WP_001028096.1 or BAE57_RS17245

22. thiomorpholine-3-carboxylate:NAD+ 5,6-oxidoreductase
   NAD+ + Thiomorpholine 3-carboxylate <=> 3,4-Dehydrothiomorpholine-3-carboxylate + H+ + NADH  (cytosol)
   Genes: BAE57_RS17245 or WP_001028096.1

23. violaxanthin-neoxanthin isomerase (epoxide-opening)
   Violaxanthin <=> Neoxanthin  (cytosol)
   Genes: BAE57_RS12080 or BAE57_RS15970

24. violaxanthin-neoxanthin isomerase (epoxide-opening)
   9-cis-Neoxanthin <=> 9-cis-Violaxanthin  (cytosol)
   Genes: BAE57_RS15970 or BAE57_RS12080

Genes: WP_000816232.1, BAE57_RS02410, BAE57_RS25205, BAE57_RS08105, BAE57_RS18880, BAE57_RS14640, WP_000801832.1, WP_001186650.1, BAE57_RS12950, WP_000805455.1, BAE57_RS12795, BAE57_RS06020, WP_000799956.1, WP_001289162.1, WP_000863197.1, WP_000639066.1, BAE57_RS20945, WP_000098911.1, WP_001028096.1, BAE57_RS17245, BAE57_RS12080, BAE57_RS15970

Subsystem: Flavonoid, isoflavonoid, and polyphenol metabolism